One subsystem of SRR9219900.asm1 (Gibbons-Lab/2021_microbiome_course_data), a genome-scale metabolic model of an organism or community that the file does not name: 8 reactions and 7 genes.
The model file names no subsystems; reactions are grouped by the subsystem or pathway that their identifiers have in BiGG, VMH, KEGG or MetaCyc, so a group may be only a fragment of its pathway.

1. Benzyl alcohol dehydrogenase, EC 1.1.1.1, 1.1.1.21, 1.1.1.90
   Benzyl alcohol + NAD+ <=> Benzaldehyde + H+ + NADH  (cytosol)
   Genes: k141_79_36

2. Benzaldehyde dehydrogenase, EC 1.2.1.28, 1.2.1.29
   Benzaldehyde + H2O + NAD+ <=> Benzoate + 2 H+ + NADH  (cytosol)
   Genes: k141_36_32

3. Benzylsuccinate synthase, EC 4.1.99.11
   Fumarate + Toluene <=> Benzylsuccinate  (cytosol)
   Genes: k141_114_17 and k141_176_20

4. Benzylsuccinate CoA-transferase, EC 2.8.3.15
   Benzylsuccinate + Succinyl-CoA <=> Benzylsuccinyl-CoA + Succinate  (cytosol)
   Genes: k141_44_85

5. Benzylsuccinyl-CoA dehydrogenase
   Benzylsuccinyl-CoA + FAD <=> FADH2 + E-Phenylitaconyl-CoA  (cytosol)

6. Phenylitaconyl-CoA hydratase, EC 4.2.1.-
   H2O + E-Phenylitaconyl-CoA <=> (Hydroxymethylphenyl)succinyl-CoA  (cytosol)
   Genes: k141_27_100

7. 2-[hydroxy(phenyl)methyl]-succinyl-CoA dehydrogenase
   (Hydroxymethylphenyl)succinyl-CoA + NAD+ <=> H+ + NADH + O-Succinylbenzoyl-CoA  (cytosol)
   Genes: k141_193_130

8. 4-hydroxybenzaldehyde dehydrogenase, EC 1.2.1.28, 1.2.1.64
   4-Hydroxybenzaldehyde + H2O + NAD+ <=> 4-Hydroxybenzoate + 2 H+ + NADH  (cytosol)
   Genes: k141_36_32

Subsystem: Aromatic Compound degradation